AGORA2 Escherichia coli DEC10B: Histidine metabolism
Organism: Escherichia coli DEC10B
16 reactions and 17 genes.

1. ATP phosphoribosyltransferase, EC 2.4.2.17
   ATP + 5-Phospho-alpha-D-ribose 1-diphosphate -> Diphosphate + 1-(5-Phosphoribosyl)-ATP  (cytosol)
   Genes: 868181.3.3184_1.peg
   MetaNetX MNXR68424

2. phosphoribosyl-ATP pyrophosphatase, EC 3.6.1.31
   H2O + 1-(5-Phosphoribosyl)-ATP -> H+ + Diphosphate + 1-(5-Phosphoribosyl)-AMP  (cytosol)
   Genes: 868181.3.3191_5_4.peg
   MetaNetX MNXR4426

3. phosphoribosyl-AMP cyclohydrolase, EC 3.5.4.19
   H2O + 1-(5-Phosphoribosyl)-AMP -> 1-(5-Phosphoribosyl)-5-[(5-phosphoribosylamino)methylideneamino]imidazole-4-carboxamide  (cytosol)
   Genes: 868181.3.3191_5_4.peg
   MetaNetX MNXR4424

4. 1-(5-phosphoribosyl)-5-[(5-phosphoribosylamino)methylideneamino)imidazole-4-carboxamide isomerase, EC 5.3.1.16
   1-(5-Phosphoribosyl)-5-[(5-phosphoribosylamino)methylideneamino]imidazole-4-carboxamide <-> 5-[(5-phospho-1-deoxyribulos-1-ylamino)methylideneamino]-1-(5-phosphoribosyl)imidazole-4-carboxamide  (cytosol)
   Genes: 868181.3.3189_6.peg
   MetaNetX MNXR4439

5. Imidazole-glycerol-3-phosphate synthase, EC 2.4.2.-
   L-glutamine + 5-[(5-phospho-1-deoxyribulos-1-ylamino)methylideneamino]-1-(5-phosphoribosyl)imidazole-4-carboxamide -> 5-Amino-1-(5-Phospho-D-ribosyl)imidazole-4-carboxamide + D-erythro-1-(Imidazol-4-yl)glycerol 3-phosphate + L-glutamate + H+  (cytosol)
   Genes: 868181.3.3188_7.peg
   MetaNetX MNXR31741

6. imidazoleglycerol-phosphate dehydratase, EC 4.2.1.19
   D-erythro-1-(Imidazol-4-yl)glycerol 3-phosphate -> H2O + 3-(Imidazol-4-yl)-2-oxopropyl phosphate  (cytosol)
   Genes: 868181.3.3187_11_8.peg
   MetaNetX MNXR3090

7. Histidinol-phosphate aminotransferase (EC 2.6.1.9)
   2-Oxoglutarate + L-Histidinol phosphate <-> L-glutamate + 3-(Imidazol-4-yl)-2-oxopropyl phosphate  (cytosol)
   Genes: 868181.3.3186_9.peg
   MetaNetX MNXR31722

8. formimidoylglutamase, EC 3.5.3.8
   N-Formimidoyl-L-glutamate + H2O + H+ -> Formamide + L-glutamate  (cytosol)
   Genes: BE88_RS00200
   MetaNetX MNXR33152

9. histidinol-phosphatase, EC 3.1.3.15
   H2O + L-Histidinol phosphate -> L-Histidinol + phosphate  (cytosol)
   Genes: 868181.3.3187_11_8.peg
   MetaNetX MNXR2969

10. histidinol dehydrogenase, EC 1.1.1.23
   H2O + L-Histidinol + 2 NAD+ -> 3 H+ + L-histidine + 2 NADH  (cytosol)
   Genes: 868181.3.3185_15.peg
   MetaNetX MNXR2968

11. Histidine Decarboxylase, EC 4.1.1.22, 4.1.1.28
   H+ + L-histidine -> CO2 + Histamine  (cytosol)
   Genes: BE88_RS04235 or WP_001005579.1
   Rhea 20843; KEGG R01167; MetaNetX MNXR100581

12. L-histidinol:NAD+ oxidoreductase
   L-Histidinol + NAD+ <-> H+ + L-Histidinal + NADH  (cytosol)
   Genes: (BE88_RS15755 or WP_000009589.1) or (WP_000009589.1 or BE88_RS15755)
   MetaNetX MNXR58251

13. L-histidinal:NAD+ oxidoreductase
   H2O + L-Histidinal + NAD+ -> 2 H+ + L-histidine + NADH  (cytosol)
   Genes: (BE88_RS15755 or WP_000009589.1) or (BE88_RS15755 or WP_000009589.1)
   MetaNetX MNXR59227

14. Imidazole Acetaldeyde Dehydrogenase, EC 1.2.1.3
   H2O + imidazole-4-acetaldehyde + NAD+ -> 2 H+ + imidazol-4-ylacetate + NADH  (cytosol)
   Genes: WP_000153502.1 or WP_000115913.1 or WP_000183978.1
   Rhea 31062; KEGG R04065; MetaNetX MNXR95745

15. iad[c] amidohydrolase, EC 3.5.1.4
   H2O + Indole-3-acetamide -> indole-3-acetate + Ammonium  (cytosol)
   Genes: BE88_RS02635
   MetaNetX MNXR81679

16. N-Formyl-L-aspartate amidohydrolase
   H2O + N-Formyl-L-aspartate <-> L-aspartate + Formate  (cytosol)
   Genes: BE88_RS13885

Genes: 868181.3.3184_1.peg, BE88_RS00200, BE88_RS04235, WP_001005579.1, 868181.3.3185_15.peg, BE88_RS15755, WP_000009589.1, 868181.3.3187_11_8.peg, 868181.3.3186_9.peg, 868181.3.3188_7.peg, WP_000153502.1, WP_000115913.1, WP_000183978.1, BE88_RS02635, BE88_RS13885, 868181.3.3191_5_4.peg, 868181.3.3189_6.peg